2702.166 (emmamglass/bacterialvaginosis_interactions): Drug metabolism - other enzymes
Organism: Gardnerella vaginalis
6 reactions and 5 genes.
The model file names no subsystems; reactions are grouped by the subsystem or pathway that their identifiers have in BiGG, VMH, KEGG or MetaCyc, so a group may be only a fragment of its pathway.
Identifiers like gvg:HMPREF0421_20441 are KEGG genes, often of other species, which seem to stand in for this genome's matching genes.

reaction | equation | compartment | EC | gene rule | PMID
rxn11766_c: 6-Methylthiopurine 5'-Monophosphate Ribonucleotide:Diphosphate Phospho-D-Ribosyltransferase | 6-Methylmercaptopurine + PRPP ⇌ 6-Methylthioinosine-5'-monophosphate + PPi + H+ | cytosol | 2.4.2.8 | gvg:HMPREF0421_20441 | -
rxn11765_c: 6-Thioinosine 5'-Monophosphate:Diphosphate Phospho-D-Ribosyltransferase | Mercaptopurine + PRPP ⇌ 6-Thioinosine 5'-monophosphate + PPi + H+ | cytosol | 2.4.2.8 | gvg:HMPREF0421_20441 | -
rxn11768_c: 6-thioinosine 5'-monophosphate:NAD+ oxidoreductase | H2O + NAD + 6-Thioinosine 5'-monophosphate ⇌ 6-Thioxanthine 5'-monophosphate + NADH + H+ | cytosol | 1.1.1.205 | gvh:HMPREF9231_0768 or gvg:HMPREF0421_20943 | -
rxn11772_c: 6-Thioxanthine 5'-Monophosphate:L-Glutamine Amido-Ligase (Amp-Forming) | 6-Thioxanthine 5'-monophosphate + H2O + ATP + L-Glutamine ⇌ 6-Thioguanosine monophosphate + PPi + AMP + L-Glutamate + 3 H+ | cytosol | 6.3.5.2 | gvh:HMPREF9231_0973 | -
rxn11773_c: 6-Thioguanosine Monophosphate:Diphosphate Phospho-D-Ribosyltransferase | Thioguanine + PRPP ⇌ PPi + H+ + 6-Thioguanosine monophosphate | cytosol | 2.4.2.8 | gvg:HMPREF0421_20441 | -
rxn11757_c: 5-fluorouridine:phosphate alpha-D-ribosyltransferase | Ribose 1-phosphate + 5-FU → 5-Fluorouridine + Phosphate | cytosol | 2.4.2.3 | atm:ANT_25940 | -

Genes: gvh:HMPREF9231_0973, gvg:HMPREF0421_20441, gvh:HMPREF9231_0768, gvg:HMPREF0421_20943, atm:ANT_25940